One subsystem of AGORA2 Bacteroides intestinalis KLE1704, a genome-scale metabolic model of Bacteroides intestinalis KLE1704, version 2.01: 6 reactions and 13 genes.

1. Acetoacetyl Coenzyme A:Acetate Coa-Transferase, EC 6.2.1.16
   Acetoacetate + ATP + CoA → Acetoacetyl-CoA + AMP + Diphosphate  (cytosol)
   Genes: (Bacteroides_intestinalis_KLE1704__.RAST.CDS.3676 or Bacteroides_intestinalis_KLE1704__.RAST.CDS.3909 or Bacteroides_intestinalis_KLE1704__.RAST.CDS.80 or Bacteroides_intestinalis_KLE1704__.RAST.CDS.815 or Bacteroides_intestinalis_KLE1704__.RAST.CDS.4570 or Bacteroides_intestinalis_KLE1704__.RAST.CDS.4907 or Bacteroides_intestinalis_KLE1704__.RAST.CDS.5063) and unknown gene

2. Methylmalonyl-CoA mutase, EC 5.4.99.2
   Succinyl-CoA ⇌ (R)-methylmalonyl-CoA(5-)  (cytosol)
   Genes: Bacteroides_intestinalis_KLE1704__.RAST.CDS.5108 or Bacteroides_intestinalis_KLE1704__.RAST.CDS.5109

3. methylmalonyl-CoA epimerase, EC 5.1.99.1
   (R)-methylmalonyl-CoA(5-) ⇌ (S)-methylmalonyl-CoA(5-)  (cytosol)
   Genes: Bacteroides_intestinalis_KLE1704__.RAST.CDS.4030

4. 2-Oxobutanoate formate lyase, EC 2.3.1.54
   2-Oxobutanoate + CoA → Formate + Propanoyl-CoA  (cytosol)
   Genes: Bacteroides_intestinalis_KLE1704__.RAST.CDS.5485

5. Phosphate acetyltransferase, EC 2.3.1.8
   phosphate + Propanoyl-CoA → CoA + Propanoyl phosphate  (cytosol)
   Genes: Bacteroides_intestinalis_KLE1704__.RAST.CDS.4463

6. Propionate kinase, EC 2.7.2.1
   ADP + Propanoyl phosphate ⇌ ATP + Propionate  (cytosol)
   Genes: Bacteroides_intestinalis_KLE1704__.RAST.CDS.4462

Subsystem: Propanoate metabolism